Dyella79_base (Unsaif/metabolic_modelling_advancements): Central Metabolism
Organism: an organism or community that the file does not name
3 reactions and 4 genes.
The model file names no subsystems; reactions are grouped by the subsystem or pathway that their identifiers have in BiGG, VMH, KEGG or MetaCyc, so a group may be only a fragment of its pathway.

1. Glycerol-3-phosphate dehydrogenase (FAD), EC 1.1.99.5
   FAD + Glycerol 3-phosphate -> Dihydroxyacetone phosphate + FADH2  (cytosol)
   Genes: WP_026636778.1

2. Inositol 2-dehydrogenase, EC 1.1.1.18
   Myo-Inositol + NAD+ -> H+ + NADH + 2-Inosose  (cytosol)
   Genes: WP_035323810.1

3. 3-oxoacid CoA-transferase (Succinyl-CoA: acetoacetate), EC 2.8.3.5
   Acetoacetate + Succinyl-CoA -> Acetoacetyl-CoA + Succinate  (cytosol)
   Genes: WP_026633508.1 or WP_026634563.1

Genes: WP_026636778.1, WP_035323810.1, WP_026633508.1, WP_026634563.1